One subsystem of Path2Models BMID000000140436, a genome-scale metabolic model of Brachyspira murdochii (strain ATCC 51284 / DSM 12563 / 56-150): 13 reactions and 8 genes.
The model assigns no subsystems; reactions are grouped by the KEGG pathway of their KEGG reaction, so a group may be only a fragment of its pathway. Arrows are two-way because the pipeline did not curate directions.

reaction | equation | compartment | EC | gene rule | PMID
dihydrofolate:NAD+ oxidoreductase | H(+) + NADH(2-) + folate <=> dihydrofolate(2-) + NAD(+) | intracellular | 1.5.1.3 | Bmur_0164 | -
5,6,7,8-tetrahydrofolate:NAD+ oxidoreductase | H(+) + NADH(2-) + dihydrofolate(2-) <=> (6S)-5,6,7,8-tetrahydrofolate + NAD(+) | intracellular | 1.5.1.3 | Bmur_0164 | -
5,6,7,8-tetrahydrofolate:NAD+ oxidoreductase | 2 H(+) + 2 NADH(2-) + folate <=> (6S)-5,6,7,8-tetrahydrofolate + 2 NAD(+) | intracellular | 1.5.1.3 | Bmur_0164 | -
5,6,7,8-tetrahydrofolate:NADP+ oxidoreductase | H(+) + dihydrofolate(2-) + NADPH <=> NADP(+) + (6S)-5,6,7,8-tetrahydrofolate | intracellular | 1.5.1.3 | Bmur_0164 or MetaCyc_GHIV_167_MONOMER | -
dihydrofolate:NADP+ oxidoreductase | H(+) + NADPH + folate <=> dihydrofolate(2-) + NADP(+) | intracellular | 1.5.1.3 | Bmur_0164 | -
7,8-dihydropteroate:L-glutamate ligase (ADP-forming) | H(+) + dihydrofolate(2-) + ADP + phosphate <=> ATP + L-glutamate + 7,8-dihydropteroate | intracellular | 6.3.2.12, 6.3.2.17 | Bmur_0673 or MetaCyc_GHIV_682_MONOMER | -
Tetrahydrofolyl-[Glu](n):L-glutamate gamma-ligase (ADP-forming) | Tetrahydrofolyl-[Glu](n) + ATP + L-glutamate <=> Tetrahydrofolyl-[Glu](n) + ADP + phosphate | intracellular | 6.3.2.17 | Bmur_0673 | -
Tetrahydrofolate:L-glutamate gamma-ligase (ADP-forming) | ATP + (6S)-5,6,7,8-tetrahydrofolate + L-glutamate <=> a tetrahydrofolate-glutamate + ADP + phosphate | intracellular | 6.3.2.17 | Bmur_0673 | -
chorismate:L-glutamine aminotransferase | chorismate(2-) + L-glutamine zwitterion <=> 4-amino-4-deoxychorismate(1-) + L-glutamate | intracellular | 2.6.1.85 | MetaCyc_GHIV_2167_MONOMER | -
4-amino-4-deoxychorismate pyruvate-lyase | H(+) + pyruvate + 4-aminobenzoate <=> 4-amino-4-deoxychorismate(1-) | intracellular | 4.1.3.38 | MetaCyc_GHIV_491_MONOMER | -
5,6,7,8-tetrahydrofolate:NADP+ oxidoreductase | 2 H(+) + 2 NADPH + folate <=> 2 NADP(+) + (6S)-5,6,7,8-tetrahydrofolate | intracellular | 1.5.1.3 | Bmur_0164 | -
7-aminomethyl-7-carbaguanine:NADP+ oxidoreductase | 3 H(+) + 7-cyano-7-deazaguanine + 2 NADPH <=> 7-ammoniomethyl-7-deazaguanine + 2 NADP(+) | intracellular | 1.7.1.13 | - | -
GTP 8,9-lyase (cyclic pyranopterin monophosphate-forming) | H2O + GTP <=> diphosphate(3-) + cyclic pyranopterin monophosphate hydrate | intracellular | 4.1.99.18 | Bmur_0322 or Bmur_0323 | -

Subsystem: Folate biosynthesis